Cardiolipin Biosynthesis CL(16:0/18:1(9Z)/16:1(9Z)/16:1(9Z)) (SMP0027212, PW028089)

Organism: Homo sapiens
Category: Metabolic

Summary
Cardiolipin (CL) is an important component of the inner mitochondrial membrane where it constitutes about 20% of the total lipid composition. It is essential for the optimal function of numerous enzymes that are involved in mitochondrial energy metabolism. (Wikipedia) Cardiolipin biosynthesis occurs mainly in the mitochondria, but there also exists an alternative synthesis route for CDP-diacylglycerol that takes place in the endoplasmic reticulum. This second route may supplement this pathway. All membrane-localized enzymes are coloured dark green in the image. First, dihydroxyacetone phosphate (or glycerone phosphate) from glycolysis is used by the cytosolic enzyme glycerol-3-phosphate dehydrogenase [NAD(+)] to synthesize sn-glycerol 3-phosphate. Second, the mitochondrial outer membrane enzyme glycerol-3-phosphate acyltransferase esterifies an acyl-group to the sn-1 position of sn-glycerol 3-phosphate to form 1-acyl-sn-glycerol 3-phosphate (lysophosphatidic acid or LPA). Third, the enzyme 1-acyl-sn-glycerol-3-phosphate acyltransferase converts LPA into phosphatidic acid (PA or 1,2-diacyl-sn-glycerol 3-phosphate) by esterifying an acyl-group to the sn-2 position of the glycerol backbone. PA is then transferred to the inner mitochondrial membrane to continue cardiolipin synthesis. Fourth, magnesium-dependent phosphatidate cytidylyltransferase catalyzes the conversion of PA into CDP-diacylglycerol. Fifth, CDP-diacylglycerol--glycerol-3-phosphate 3-phosphatidyltransferase synthesizes phosphatidylglycerophosphate (PGP). Sixth, phosphatidylglycerophosphatase and protein-tyrosine phosphatase dephosphorylates PGP to form phosphatidylglycerol (PG). Last, cardiolipin synthase catalyzes the synthesis of cardiolipin by transferring a phosphatidyl group from a second CDP-diacylglycerol to PG. It requires a divalent metal cation cofactor.

Proteins
Phosphatidate cytidylyltransferase 2 (CDS2, O95674); Cardiolipin synthase (CRLS1, Q9UJA2); CDP-diacylglycerol--glycerol-3-phosphate 3-phosphatidyltransferase, mitochondrial (PGS1, Q32NB8); Glycerol-3-phosphate acyltransferase 1, mitochondrial (GPAM, Q9HCL2); Glycerol-3-phosphate dehydrogenase [NAD(+)], cytoplasmic (GPD1, P21695); Phosphatidylglycerophosphatase and protein-tyrosine phosphatase 1 (PTPMT1, Q8WUK0); 1-acyl-sn-glycerol-3-phosphate acyltransferase epsilon (AGPAT5, Q9NUQ2)

Metabolites
CDP-DG(16:0/18:1(9Z)); CDP-DG(16:1(9Z)/16:1(9Z)); CL(16:0/18:1(9Z)/16:1(9Z)/16:1(9Z)); Coenzyme A; Cytidine monophosphate; Cytidine triphosphate; Dihydroxyacetone phosphate; Glycerol 3-phosphate; Hydrogen Ion; LPA(16:0/0:0); NAD; NADH; Oleoyl-CoA; PA(16:0/18:1(9Z)); PG(16:0/18:1(9Z)); PGP(16:0/18:1(9Z)); Palmityl-CoA; Phosphate; Pyrophosphate; Water

Reactions and transport
1. NADH + Dihydroxyacetone phosphate + Hydrogen Ion => NAD + Glycerol 3-phosphate; catalyst: Glycerol-3-phosphate dehydrogenase [NAD(+)], cytoplasmic (GPD1)
2. Palmityl-CoA + Glycerol 3-phosphate => Coenzyme A + LPA(16:0/0:0); catalyst: Glycerol-3-phosphate acyltransferase 1, mitochondrial (GPAM)
3. Oleoyl-CoA + LPA(16:0/0:0) => Coenzyme A + PA(16:0/18:1(9Z)); catalyst: 1-acyl-sn-glycerol-3-phosphate acyltransferase epsilon (AGPAT5)
4. PA(16:0/18:1(9Z)) + Cytidine triphosphate => CDP-DG(16:0/18:1(9Z)) + Pyrophosphate; catalyst: Phosphatidate cytidylyltransferase 2 (CDS2); EC 2.7.7.41
5. CDP-DG(16:0/18:1(9Z)) + Glycerol 3-phosphate => Cytidine monophosphate + PGP(16:0/18:1(9Z)); catalyst: CDP-diacylglycerol--glycerol-3-phosphate 3-phosphatidyltransferase, mitochondrial (PGS1); EC 2.7.8.5
6. Water + PGP(16:0/18:1(9Z)) => PG(16:0/18:1(9Z)) + Phosphate; catalyst: Phosphatidylglycerophosphatase and protein-tyrosine phosphatase 1 (PTPMT1)
7. PG(16:0/18:1(9Z)) + CDP-DG(16:1(9Z)/16:1(9Z)) => Cytidine monophosphate + CL(16:0/18:1(9Z)/16:1(9Z)/16:1(9Z)); catalyst: Cardiolipin synthase (CRLS1)

Linked pathways
Glycolysis via Dihydroxyacetone phosphate

References
PMID 16678169, PMID 21173190, PMID 22409430, PMID 18238778, PMID 16460752, PMID 24549054, PMID 7772607, PMID 14702039, PMID 17974005